1950508.0 (lanl/friendlyNets): Glycine, serine and threonine metabolism
Organism: Bacteroidales bacterium UBA3742
19 reactions and 29 genes.
The model file names no subsystems; reactions are grouped by the subsystem or pathway that their identifiers have in BiGG, VMH, KEGG or MetaCyc, so a group may be only a fragment of its pathway.

reaction | equation | compartment | EC | gene rule | PMID
ATP:L-aspartate 4-phosphotransferase | ATP + L-Aspartate <-> 4-Phospho-L-aspartate + ADP | cytosol | 2.7.2.4 | MDA3821410.1 or MDA3822485.1 | -
L-Aspartate-4-semialdehyde:NADP+ oxidoreductase (phosphorylating) | NADPH + H+ + 4-Phospho-L-aspartate -> NADP + Phosphate + L-Aspartate4-semialdehyde | cytosol | 1.2.1.11 | MDA3821473.1 or MDA3822846.1 | -
O-phospho-L-serine phosphohydrolase | phosphoserine + H2O -> Phosphate + L-Serine | cytosol | 3.1.3.3 | MDA3823340.1 | -
L-serine ammonia-lyase | L-Serine -> NH3 + Pyruvate | cytosol | 4.2.1.13, 4.3.1.17, 4.3.1.19 | MDA3823943.1 and MDA3823943.1 | -
5,10-Methylenetetrahydrofolate:glycine hydroxymethyltransferase | H2O + Glycine + 5-10-Methylenetetrahydrofolate <-> Tetrahydrofolate + L-Serine | cytosol | 2.1.2.1 | MDA3821436.1 or MDA3824309.1 or MDA3821913.1 | -
L-serine hydro-lyase [adding 1-C-(indol-3-yl)glycerol 3-phosphate; L-tryptophan and glyceraldehyde-3-phosphate-forming] | L-Serine + Indoleglycerol phosphate -> H2O + L-Tryptophan + Glyceraldehyde3-phosphate | cytosol | 4.2.1.20 | MDA3823157.1 and MDA3823156.1 | -
S-aminomethyldihydrolipoylprotein:(6S)-tetrahydrofolate aminomethyltransferase (ammonia-forming) | Tetrahydrofolate + S-Aminomethyldihydrolipoylprotein -> NH3 + 5-10-Methylenetetrahydrofolate + Dihydrolipolprotein | cytosol | 2.1.2.10 | MDA3822613.1 | -
dihydrolipoylprotein:NAD+ oxidoreductase | Dihydrolipolprotein + NAD <-> Lipoylprotein + NADH + H+ | cytosol | 1.8.1.4 | MDA3822126.1 | -
glycine:lipoylprotein oxidoreductase (decarboxylating and acceptor-aminomethylating) | Glycine + H+ + Lipoylprotein -> S-Aminomethyldihydrolipoylprotein + CO2 | cytosol | 1.4.4.2 | MDA3821599.1 or MDA3823447.1 or MDA3823714.1 | -
O-phospho-L-homoserine phosphate-lyase (adding water;L-threonine-forming) | O-Phospho-L-homoserine + H2O -> Phosphate + L-Threonine | cytosol | 4.2.3.1, 4.2.99.2 | MDA3823918.1 | -
L-Threonine:NAD+ oxidoreductase | NAD + L-Threonine <-> L-2-Amino-acetoacetate + NADH + H+ | cytosol | 1.1.1.103 | MDA3821747.1 | -
L-threonine acetaldehyde-lyase (glycine-forming) | L-Threonine <-> Glycine + Acetaldehyde | cytosol | 4.1.2.5 | MDA3821038.1 | -
L-Allothreonine acetaldehyde-lyase | L-Allothreonine <-> Glycine + Acetaldehyde | cytosol | 4.1.2.48, 4.1.2.49, 4.1.2.5 | MDA3821038.1 | -
Acetyl-CoA:glycine C-acetyltransferase | Acetyl-CoA + Glycine -> CoA + L-2-Amino-acetoacetate | cytosol | 2.3.1.29 | MDA3821746.1 | -
Succinyl-CoA:glycine C-succinyl-transferase(decarboxylating) | Glycine + H+ + Succinyl-CoA -> CoA + CO2 + 5-Aminolevulinate | cytosol | 2.3.1.37 | - | -
3-Phospho-D-glycerate:NAD+ 2-oxidoreductase | NAD + 3-Phosphoglycerate <-> 3-Phosphonooxypyruvate + NADH + H+ | cytosol | 1.1.1.95 | MDA3823120.1 or MDA3823592.1 | -
3-Phosphoserine:2-oxoglutarate aminotransferase | 2-Oxoglutarate + phosphoserine <-> L-Glutamate + 3-Phosphonooxypyruvate | cytosol | 2.6.1.52 | MDA3823593.1 | -
L-cystathionine cysteine-lyase (deaminating; 2-oxobutanoate-forming) | Cystathionine + H2O -> NH3 + L-Cysteine + 2-Oxobutyrate | cytosol | 4.4.1.1 | MDA3823041.1 | -
choline dehydrogenase | NAD + Choline <-> Betaine aldehyde + NADH + H+ | cytosol | 1.1.1.1 | MDA3821900.1 or MDA3821302.1 or MDA3823332.1 or MDA3824282.1 or MDA3822232.1 | -